One subsystem of AGORA2 Staphylococcus aureus M0562, a genome-scale metabolic model of Staphylococcus aureus M0562, version 2.01: 14 reactions and 13 genes.

1. 3,4-Dihydroxy-2-butanone-4-phosphate synthase, EC 4.1.99.12
   D-ribulose 5-phosphate(2-) => 3,4-dihydroxy-2-butanone 4-phosphate + Formate + H+  (cytosol)
   Genes: 1158535.3.1673_6.peg
   MetaNetX MNXR26412

2. riboflavin synthase, EC 2.5.1.9
   4-(1-D-Ribitylamino)-5-aminouracil + 3,4-dihydroxy-2-butanone 4-phosphate => 6,7-Dimethyl-8-(1-D-ribityl)lumazine + 2 H2O + phosphate  (cytosol)
   Genes: 1158535.3.1672_8.peg
   MetaNetX MNXR82301

3. riboflavin synthase, EC 2.5.1.9
   2 6,7-Dimethyl-8-(1-D-ribityl)lumazine => 4-(1-D-Ribitylamino)-5-aminouracil + Riboflavin  (cytosol)
   Genes: 1158535.3.1674_10.peg
   MetaNetX MNXR84099

4. Riboflavin Kinase, EC 2.7.1.26
   ATP + Riboflavin => ADP + FMN + H+  (cytosol)
   Genes: 1158535.3.1179_17_19.peg
   KEGG R00549; MetaNetX MNXR103429

5. FMN Adenylyltransferase, EC 2.7.7.2
   ATP + FMN + H+ => FAD + Diphosphate  (cytosol)
   Genes: 1158535.3.1179_17_19.peg
   Rhea 17240; KEGG R00161; MetaNetX MNXR95501

6. FMN reductase, EC 1.5.1.29
   FMN + H+ + NADH => Reduced FMN + NAD+  (cytosol)
   Genes: UII_RS05445
   MetaNetX MNXR69003

7. diaminohydroxyphosphoribosylaminopryrimidine deaminase (25drapp), EC 3.5.4.26
   2,5-Diamino-6-(ribosylamino)-4-(3H)-pyrimidinone 5-phosphate + H2O + H+ => 5-Amino-6-(5-phosphoribosylamino)uracil + Ammonium  (cytosol)
   Genes: 1158535.3.1675_2_5.peg

8. 5-amino-6-(5-phosphoribosylamino)uracil reductase, EC 1.1.1.193
   5-Amino-6-(5-phosphoribosylamino)uracil + H+ + NADPH => 5-Amino-6-(5-phosphoribitylamino)uracil + NADP+  (cytosol)
   Genes: 1158535.3.1675_2_5.peg
   MetaNetX MNXR745

9. pyrimidine phosphatase, EC 3.1.3.-
   5-Amino-6-(5-phosphoribitylamino)uracil + H2O => 4-(1-D-Ribitylamino)-5-aminouracil + phosphate  (cytosol)
   Genes: 1158535.3.878.peg
   MetaNetX MNXR4352

10. Ferroxidase, EC 1.16.3.1
   4 Fe2+ + 4 H+ + O2 => 4 Fe3+ + 2 H2O  (cytosol)
   Genes: UII_RS14380
   MetaNetX MNXR2250

11. GTP cyclohydrolase II, EC 3.5.4.25
   GTP + 3 H2O => 2,5-Diamino-6-hydroxy-4-(5-phosphoribosylamino)-pyrimidine + Formate + 2 H+ + Diphosphate  (cytosol)
   Genes: 1158535.3.1673_6.peg
   MetaNetX MNXR2835

12. diaminohydroxyphosphoribosylaminopyrimidine deaminase, EC 3.5.4.26
   2,5-Diamino-6-hydroxy-4-(5-phosphoribosylamino)-pyrimidine + H2O + H+ => 5-Amino-6-(5-phosphoribosylamino)uracil + Ammonium  (cytosol)
   Genes: UII_RS12365 and UII_RS12365
   MetaNetX MNXR82287

13. GTP diphosphokinase, EC 2.7.6.5
   ATP + GTP => AMP + Guanosine 3-diphosphate 5-triphosphate + H+  (cytosol)
   Genes: UII_RS11725 or (UII_RS08635 or UII_RS16185)
   MetaNetX MNXR69192

14. 5-Nucleotidase (dTMP), EC 3.1.3.35, 3.1.3.5, 3.1.3.89
   H2O + NMN => phosphate + N-Ribosylnicotinamide  (cytosol)
   Genes: UII_RS17320
   MetaNetX MNXR15016

Genes: 1158535.3.1675_2_5.peg, 1158535.3.1673_6.peg, UII_RS12365, UII_RS14380, 1158535.3.1179_17_19.peg, UII_RS05445, UII_RS11725, UII_RS08635, UII_RS16185, UII_RS17320, 1158535.3.878.peg, 1158535.3.1672_8.peg, 1158535.3.1674_10.peg

Subsystem: Vitamin B2 metabolism